PROTEIN DEGRADATION in an organism or community that the file does not name
Subsystem of reduced_model_S15 (LewisLabUCSD/iCHO3K), a genome-scale metabolic model of an organism or community that the file does not name. It holds 4 reactions and 1 gene.

- hdl (high-density lipoprotein) => 20 chsterol c + 160 cholesterol ester + hdl-remnant (high-density lipoprotein) in the extracellular space. Lipoprotein Lipase, encoded by Lpl.
- ldl (low-density lipoprotein) => 680 chsterol c + 1515 cholesterol ester + ldl-remnant (low-density lipoprotein) in the extracellular space. Lipoprotein Lipase, encoded by Lpl.
- 349 atp c10h12n5o13p3 + 349 h2o + apotransferin => 27 l-argininium(1+) + 45 l-aspartate(1-) + 34 l-asparagine + 17 l-glutamine + 42 l-glutamate(1-) + 61 l-alanine + 349 phosphate + 32 l-proline + 10 l-methionine + 19 l-histidine + 349 adp c10h12n5o10p2 + 41 l-serine + 52 glycine + 30 l-threonine + 40 l-cysteine + 15 l-isoleucine + 65 l-leucine + 58 l-lysinium(1+) + 28 l-phenylalanine + 8 l-tryptophan + 26 l-tyrosine + 48 l-valine in the cytosol. Protein Degradation, no gene assigned.
- 43 h2o + 43 atp c10h12n5o13p3 + mitoapo-acp => 3 l-alanine + 3 glycine + l-asparagine + 13 l-aspartate(1-) + 9 l-glutamate(1-) + l-argininium(1+) + 5 l-proline + 43 adp c10h12n5o10p2 + 43 phosphate + 3 l-glutamine + 3 l-serine + l-threonine + l-cysteine + 5 l-methionine + 3 l-phenylalanine + 4 l-tyrosine + 8 l-isoleucine + 10 l-leucine + 7 l-lysinium(1+) + 6 l-valine + l-histidine in the mitochondrion. Protein Degradation, no gene assigned.